Polyketide sugar unit biosynthesis in Bifidobacterium animalis subsp. animalis (strain ATCC 25527 / DSM 20104 / JCM 1190 / R101-8)
Subsystem of Path2Models BMID000000142217, a genome-scale metabolic model of Bifidobacterium animalis subsp. animalis (strain ATCC 25527 / DSM 20104 / JCM 1190 / R101-8). It holds 2 reactions and 2 genes.
The model assigns no subsystems; reactions are grouped by the KEGG pathway of their KEGG reaction, so a group may be only a fragment of its pathway. Arrows are two-way because the pipeline did not curate directions.

1. dTDPglucose 4,6-hydro-lyase, EC 4.2.1.46
   H2O + dTDP-4-dehydro-6-deoxy-alpha-D-glucose <=> dTDP-alpha-D-glucose  (intracellular)
   Genes: BANAN_06710
   KEGG R06513

2. dTTP:alpha-D-glucose-1-phosphate thymidylyltransferase, EC 2.7.7.24, 2.7.7.33
   H(+) + diphosphate(3-) + dTDP-alpha-D-glucose <=> H(+) + dTTP(3-) + alpha-D-glucose 1-phosphate(2-)  (intracellular)
   Genes: BANAN_06700
   KEGG R02328